Cardiolipin Biosynthesis CL(a-13:0/i-18:0/i-18:0/i-22:0) (SMP0047421, PW048327)

Organism: Homo sapiens
Category: Disease

Description:
Cardiolipin (CL) is an important component of the inner mitochondrial membrane where it constitutes about 20% of the total lipid composition. It is essential for the optimal function of numerous enzymes that are involved in mitochondrial energy metabolism. (Wikipedia) Cardiolipin biosynthesis occurs mainly in the mitochondria, but there also exists an alternative synthesis route for CDP-diacylglycerol that takes place in the endoplasmic reticulum. This second route may supplement this pathway. All membrane-localized enzymes are coloured dark green in the image. First, dihydroxyacetone phosphate (or glycerone phosphate) from glycolysis is used by the cytosolic enzyme glycerol-3-phosphate dehydrogenase [NAD(+)] to synthesize sn-glycerol 3-phosphate. Second, the mitochondrial outer membrane enzyme glycerol-3-phosphate acyltransferase esterifies an acyl-group to the sn-1 position of sn-glycerol 3-phosphate to form 1-acyl-sn-glycerol 3-phosphate (lysophosphatidic acid or LPA). Third, the enzyme 1-acyl-sn-glycerol-3-phosphate acyltransferase converts LPA into phosphatidic acid (PA or 1,2-diacyl-sn-glycerol 3-phosphate) by esterifying an acyl-group to the sn-2 position of the glycerol backbone. PA is then transferred to the inner mitochondrial membrane to continue cardiolipin synthesis. Fourth, magnesium-dependent phosphatidate cytidylyltransferase catalyzes the conversion of PA into CDP-diacylglycerol. Fifth, CDP-diacylglycerol--glycerol-3-phosphate 3-phosphatidyltransferase synthesizes phosphatidylglycerophosphate (PGP). Sixth, phosphatidylglycerophosphatase and protein-tyrosine phosphatase dephosphorylates PGP to form phosphatidylglycerol (PG). Last, cardiolipin synthase catalyzes the synthesis of cardiolipin by transferring a phosphatidyl group from a second CDP-diacylglycerol to PG. It requires a divalent metal cation cofactor. Newly synthesized cardiolipins undergo remodeling, a process carried out by the enzyme tafazzin. A mutated tafazzin gene disrupts this post-synthetic remodeling and causes Barth syndrome (BTHS), an X-linked human disease (PMID: 16973164). BTHS patients seem to lack acyl specificity and consequently, many potential cardiolipin species can exist (PMID: 16226238).

Reactions and transport:
1. NADH + Dihydroxyacetone phosphate + Hydrogen Ion => NAD + Glycerol 3-phosphate; enzyme: Glycerol-3-phosphate dehydrogenase [NAD(+)], cytoplasmic (GPD1)
2. Anteisotridecanoyl-CoA + Glycerol 3-phosphate => Coenzyme A + LPA(a-13:0/0:0); enzyme: Glycerol-3-phosphate acyltransferase 1, mitochondrial (GPAM)
3. Isooctadecanoyl-CoA + LPA(a-13:0/0:0) => Coenzyme A + PA(a-13:0/i-18:0); enzyme: 1-acyl-sn-glycerol-3-phosphate acyltransferase epsilon (AGPAT5)
4. Cytidine triphosphate + PA(a-13:0/i-18:0) => CDP-DG(a-13:0/i-18:0) + Pyrophosphate; enzyme: Phosphatidate cytidylyltransferase 2 (CDS2); EC 2.7.7.41
5. CDP-DG(a-13:0/i-18:0) + Glycerol 3-phosphate => Cytidine monophosphate + PGP(a-13:0/i-18:0); enzyme: CDP-diacylglycerol--glycerol-3-phosphate 3-phosphatidyltransferase, mitochondrial (PGS1); EC 2.7.8.5
6. Water + PGP(a-13:0/i-18:0) => PG(a-13:0/i-18:0) + Phosphate; enzyme: Phosphatidylglycerophosphatase and protein-tyrosine phosphatase 1 (PTPMT1)
7. PG(a-13:0/i-18:0) + CDP-DG(i-18:0/i-22:0) => Cytidine monophosphate + CL(a-13:0/i-18:0/i-18:0/i-22:0); enzyme: Cardiolipin synthase (CRLS1)

Linked pathways:
Glycolysis via Dihydroxyacetone phosphate

Proteins:
Phosphatidate cytidylyltransferase 2 (CDS2, O95674); Cardiolipin synthase (CRLS1, Q9UJA2); CDP-diacylglycerol--glycerol-3-phosphate 3-phosphatidyltransferase, mitochondrial (PGS1, Q32NB8); Glycerol-3-phosphate acyltransferase 1, mitochondrial (GPAM, Q9HCL2); Glycerol-3-phosphate dehydrogenase [NAD(+)], cytoplasmic (GPD1, P21695); Phosphatidylglycerophosphatase and protein-tyrosine phosphatase 1 (PTPMT1, Q8WUK0); 1-acyl-sn-glycerol-3-phosphate acyltransferase epsilon (AGPAT5, Q9NUQ2)

Metabolites:
Anteisotridecanoyl-CoA; CDP-DG(a-13:0/i-18:0); CDP-DG(i-18:0/i-22:0); CL(a-13:0/i-18:0/i-18:0/i-22:0); Coenzyme A; Cytidine monophosphate; Cytidine triphosphate; Dihydroxyacetone phosphate; Glycerol 3-phosphate; Hydrogen Ion; Isooctadecanoyl-CoA; LPA(a-13:0/0:0); NAD; NADH; PA(a-13:0/i-18:0); PG(a-13:0/i-18:0); PGP(a-13:0/i-18:0); Phosphate; Pyrophosphate; Water

References:
PMID 16678169, PMID 21173190, PMID 22409430, PMID 18238778, PMID 16460752, PMID 24549054, PMID 7772607, PMID 14702039, PMID 17974005